Nucleotide interconversion in Shigella dysenteriae 225 75
Subsystem of AGORA2 Shigella dysenteriae 225 75, a genome-scale metabolic model of Shigella dysenteriae 225 75, version 2.01. It holds 75 reactions and 45 genes.

1. 2,3-Cyclic UMP 3-nucleotidohydrolase (23PDE2), EC 3.1.4.16
   2,3-cyclic UMP(1-) + H2O -> 3-UMP(2-) + H+  (cytosol)
   Genes: BD80_RS01885

2. 2,3-Cyclic CMP 3-nucleotidohydrolase (23PDE4), EC 3.1.4.16
   2,3-Cyclic CMP + H2O -> 3-cmp + H+  (cytosol)
   Genes: BD80_RS01885

3. 2,3-Cyclic AMP 3-nucleotidohydrolase (23PDE7), EC 3.1.4.16
   2,3-Cyclic AMP + H2O -> 3-AMP(2-) + H+  (cytosol)
   Genes: BD80_RS01885

4. 2,3-Cyclic GMP 3-nucleotidohydrolase (23PDE9), EC 3.1.4.16
   2,3-Cyclic GMP + H2O -> 3-GMP + H+  (cytosol)
   Genes: BD80_RS01885

5. Adenylate Kinase (ADK1), EC 2.7.4.3
   AMP + ATP <-> 2 ADP  (cytosol)
   Genes: 766143.3.611_17.peg

6. adenylate kinase (Inorganic triphosphate) (ADK2), EC 2.7.4.3
   AMP + triphosphate(5-) <-> ADP + Diphosphate  (cytosol)
   Genes: BD80_RS19060

7. Adentylate Kinase (GTP) (ADK3), EC 2.7.4.10, 2.7.4.4
   AMP + GTP <-> ADP + GDP  (cytosol)
   Genes: 766143.3.611_17.peg

8. Adenylate Cyclase (ADNCYC), EC 4.6.1.1
   ATP -> 3,5-cyclic AMP(1-) + Diphosphate  (cytosol)
   Genes: (BD80_RS03225 or BD80_RS06745) or (BD80_RS06745 or BD80_RS03225)

9. ADPribose Diphosphatase (ADPRDP), EC 3.6.1.13
   ADPribose + H2O -> AMP + 2 H+ + alpha-D-Ribose 5-phosphate  (cytosol)
   Genes: BD80_RS06685

10. AMP nucleosidase (AMPN), EC 3.2.2.4
   AMP + H2O -> Adenine + alpha-D-Ribose 5-phosphate  (cytosol)
   Genes: BD80_RS11470

11. Purine-Nucleoside Phosphorylase (Adenosine) (PUNP1), EC 2.4.2.1
   Adenosine + phosphate <-> Adenine + alpha-D-Ribose 1-phosphate  (cytosol)
   Genes: BD80_RS20870

12. Purine-Nucleoside Phosphorylase (Xanthosine) (PUNP7), EC 2.4.2.-, 2.4.2.1
   phosphate + xanthosine <-> alpha-D-Ribose 1-phosphate + Xanthine  (cytosol)
   Genes: BD80_RS20870

13. Ap4A hydrolase (AP4AH), EC 3.6.1.41
   P(1),P(4)-bis(5-adenosyl) tetraphosphate(4-) + H2O -> 2 ADP + 2 H+  (cytosol)
   Genes: BD80_RS20630

14. 3, 5-Bisphosphate Nucleotidase (BPNT), EC 3.1.3.7, 3.1.3.97
   H2O + adenosine 3,5-bismonophosphate(4-) -> AMP + phosphate  (cytosol)
   Genes: BD80_RS01880

15. ATPcytidine 5-Phosphotransferase (CYTDK1), EC 2.7.1.213, 2.7.1.48
   ATP + Cytidine -> ADP + CMP + H+  (cytosol)
   Genes: BD80_RS11870

16. cytidine kinase (GTP) (CYTDK2), EC 2.7.1.213, 2.7.1.48
   Cytidine + GTP -> CMP + GDP + H+  (cytosol)
   Genes: BD80_RS11870

17. Cytidylate Kinase (CMP) (CYTK1), EC 2.7.4.14, 2.7.4.25
   ATP + CMP <-> ADP + CDP  (cytosol)
   Genes: BD80_RS10685

18. adenylate kinase (CTP) (ADK5)
   AMP + CTP <-> ADP + CDP  (cytosol)
   Genes: 766143.3.611_17.peg

19. Nucleoside-Diphosphate Kinase (ATP:CDP) (NDPK3), EC 2.7.4.6
   ATP + CDP <-> ADP + CTP  (cytosol)
   Genes: BD80_RS08705

20. dCTP deaminase (DCTPD2), EC 3.5.4.13
   CTP + H2O + H+ -> Ammonium + UTP  (cytosol)
   Genes: BD80_RS11865

21. CTP Synthase (NH3) (CTPS1), EC 6.3.4.2
   ATP + Ammonium + UTP -> ADP + CTP + 2 H+ + phosphate  (cytosol)
   Genes: BD80_RS07880

22. ribonucleoside-triphosphate reductase (CTP) (RNTR3), EC 1.17.4.2
   CTP + Reduced thioredoxin -> dCTP + H2O + Oxidized thioredoxin  (cytosol)
   Genes: BD80_RS01785

23. adenylate kinase (dCTP) (ADK8)
   AMP + dCTP <-> ADP + dCDP  (cytosol)
   Genes: 766143.3.611_17.peg

24. Cytidylate Kinase (dCMP) (CYTK2), EC 2.7.4.13, 2.7.4.14, 2.7.4.25
   ATP + dCMP <-> ADP + dCDP  (cytosol)
   Genes: BD80_RS10685

25. Nucleoside-Diphosphate Kinase (ATP:dCDP) (NDPK7), EC 2.7.4.6
   ATP + dCDP <-> ADP + dCTP  (cytosol)
   Genes: BD80_RS08705

26. dCTP deaminase (DCTPD), EC 3.5.4.13
   dCTP + H2O + H+ -> dUTP + Ammonium  (cytosol)
   Genes: BD80_RS11865

27. adenylate kinase (dUTP) (ADK11)
   AMP + dUTP <-> ADP + dUDP  (cytosol)
   Genes: 766143.3.611_17.peg

28. Nucleoside-Diphosphate Kinase (ATP:dUDP) (NDPK6), EC 2.7.4.6
   ATP + dUDP <-> ADP + dUTP  (cytosol)
   Genes: BD80_RS08705

29. UTPcytidine 5-phosphotransferase (CYTDK4), EC 2.7.1.48
   Cytidine + UTP -> CMP + H+ + UDP  (cytosol)
   Genes: BD80_RS11870

30. Nucleoside-Diphosphate Kinase (ATP:UDP) (NDPK2), EC 2.7.4.6
   ATP + UDP <-> ADP + UTP  (cytosol)
   Genes: 766143.3.3219_16.peg

31. ribonucleoside-triphosphate reductase (UTP) (RNTR4), EC 1.17.4.2
   Reduced thioredoxin + UTP -> dUTP + H2O + Oxidized thioredoxin  (cytosol)
   Genes: BD80_RS01785

32. Uridine triphosphate:AMP phosphotransferase (UTPATPT), EC 2.7.4.10
   AMP + UTP <-> ADP + UDP  (cytosol)
   Genes: 766143.3.611_17.peg

33. Ribonucleoside-Diphosphate Reductase (CDP) (RNDR3), EC 1.17.4.1
   CDP + Reduced thioredoxin -> dCDP + H2O + Oxidized thioredoxin  (cytosol)
   Genes: BD80_RS10150 or (BD80_RS07465 and BD80_RS07470 and BD80_RS07460) or BD80_RS10155

34. Deoxyguanylate Kinase (dGMP:ATP) (DGK1), EC 2.7.4.12, 2.7.4.13, 2.7.4.8
   ATP + dGMP <-> ADP + dGDP  (cytosol)
   Genes: BD80_RS02300 or BD80_RS02430

35. adenylate kinase (dGTP) (ADK9)
   AMP + dGTP <-> ADP + dGDP  (cytosol)
   Genes: 766143.3.611_17.peg

36. Nucleoside-Diphosphate Kinase (ATP:dGDP) (NDPK5), EC 2.7.4.6
   ATP + dGDP <-> ADP + dGTP  (cytosol)
   Genes: BD80_RS08705

37. Deoxyuridine Kinase (ATP:Deoxyuridine) (DURIK1), EC 2.7.1.145, 2.7.1.21
   ATP + Deoxyuridine -> ADP + dUMP + H+  (cytosol)
   Genes: BD80_RS15300

38. Thymidylate Synthase (TMDS), EC 2.1.1.45
   dUMP + 5,10-Methylenetetrahydrofolate -> 7,8-Dihydrofolate + dTMP  (cytosol)
   Genes: 766143.3.3624_20.peg

39. DTMP Kinase (DTMPK), EC 2.7.4.12, 2.7.4.13, 2.7.4.9
   ATP + dTMP -> ADP + dTDP  (cytosol)
   Genes: BD80_RS12445

40. adenylate kinase (dTTP) (ADK10)
   AMP + dTTP <-> ADP + dTDP  (cytosol)
   Genes: 766143.3.611_17.peg

41. Nucleoside-Diphosphate Kinase (ATP:dTDP) (NDPK4), EC 2.7.4.6
   ATP + dTDP <-> ADP + dTTP  (cytosol)
   Genes: BD80_RS08705

42. Deoxyuridine Phosphorylase (DURIPP), EC 2.4.2.1, 2.4.2.2, 2.4.2.3, 2.4.2.4
   Deoxyuridine + phosphate <-> 2-Deoxy-D-ribose 1-phosphate + uracil  (cytosol)
   Genes: BD80_RS20870

43. guanosine-5-triphosphate,3-diphosphate diphosphatase (GTPDPDP), EC 3.6.1.40
   Guanosine 3-diphosphate 5-triphosphate + H2O -> H+ + phosphate + Guanosine 3,5-bis(diphosphate)  (cytosol)
   Genes: BD80_RS03085

44. guanosine-3,5-bis(diphosphate) 3-diphosphatase (PPGPPDP), EC 3.1.7.2
   H2O + Guanosine 3,5-bis(diphosphate) -> GDP + Diphosphate  (cytosol)
   Genes: BD80_RS02420 or BD80_RS07865

45. Inosine hydrolase (INSH), EC 3.2.2.8
   H2O + Inosine -> Hypoxanthine + D-ribose  (cytosol)
   Genes: BD80_RS20670 or BD80_RS17025

46. hypoxanthine dehydrogenase (HXAND), EC 1.17.1.4
   H2O + Hypoxanthine + NAD+ -> H+ + NADH + Xanthine  (cytosol)
   Genes: BD80_RS05945 or BD80_RS05940 or BD80_RS05935

47. Nucleoside-Diphosphate Kinase (ATP:GDP) (NDPK1), EC 2.7.4.6
   ATP + GDP <-> ADP + GTP  (cytosol)
   Genes: BD80_RS08705

48. 5-Nucleotidase (dAMP) (NTD6), EC 3.1.3.5, 3.1.3.89
   dAMP(2-) + H2O -> 2-deoxyadenosine + phosphate  (cytosol)
   Genes: BD80_RS19095

49. Deoxyadenosine Deaminase (DADA), EC 3.5.4.4
   2-deoxyadenosine + H2O + H+ -> Deoxyinosine + Ammonium  (cytosol)
   Genes: BD80_RS13795

50. 5-Nucleotidase (AMP) (NTD7), EC 3.1.3.5
   AMP + H2O -> Adenosine + phosphate  (cytosol)
   Genes: BD80_RS19095

51. 5-Nucleotidase (dGMP) (NTD8), EC 3.1.3.5, 3.1.3.89
   dGMP + H2O -> Deoxyguanosine + phosphate  (cytosol)
   Genes: BD80_RS19095

52. Ribonucleoside-Diphosphate Reductase (ADP) (RNDR1), EC 1.17.4.1
   ADP + Reduced thioredoxin -> dADP + H2O + Oxidized thioredoxin  (cytosol)
   Genes: BD80_RS10150 or (BD80_RS07460 and BD80_RS07470 and BD80_RS07465) or BD80_RS10155

53. adenylate kinase (dATP) (ADK7)
   AMP + dATP <-> ADP + dADP  (cytosol)
   Genes: 766143.3.611_17.peg

54. guanylate kinase (GMPdATP) (GK2), EC 2.7.4.8
   dATP + GMP <-> dADP + GDP  (cytosol)
   Genes: BD80_RS02430 or BD80_RS02300

55. Nucleoside-Diphosphate Kinase (ATP:dADP) (NDPK8), EC 2.7.4.6
   ATP + dADP <-> ADP + dATP  (cytosol)
   Genes: BD80_RS08705

56. ATP:AMP Phosphotransferase Ec:2.7.4.11 (r0345)
   ATP + dAMP(2-) <-> ADP + dADP  (cytosol)
   Genes: BD80_RS19060

57. Ribonucleoside-Diphosphate Reductase (GDP) (RNDR2), EC 1.17.4.1
   GDP + Reduced thioredoxin -> dGDP + H2O + Oxidized thioredoxin  (cytosol)
   Genes: BD80_RS10150 or (BD80_RS07460 and BD80_RS07470 and BD80_RS07465) or BD80_RS10155

58. Ribonucleoside-Diphosphate Reductase (UDP) (RNDR4), EC 1.17.4.1
   Reduced thioredoxin + UDP -> dUDP + H2O + Oxidized thioredoxin  (cytosol)
   Genes: BD80_RS10150 or (BD80_RS07465 and BD80_RS07470 and BD80_RS07460) or BD80_RS10155

59. ribonucleoside-triphosphate reductase (ATP) (RNTR1), EC 1.17.4.2
   ATP + Reduced thioredoxin -> dATP + H2O + Oxidized thioredoxin  (cytosol)
   Genes: BD80_RS01785

60. ribonucleoside-triphosphate reductase (GTP) (RNTR2), EC 1.17.4.2
   GTP + Reduced thioredoxin -> dGTP + H2O + Oxidized thioredoxin  (cytosol)
   Genes: BD80_RS01785

61. Sulfate Adenylyltransferase (SADT), EC 2.7.7.4
   ATP + H+ + sulfate -> 5-adenylyl sulfate(2-) + Diphosphate  (cytosol)
   Genes: 766143.3.3604_9.peg or 766143.3.3605_10.peg

62. Adenylyl-Sulfate Kinase (ADSK), EC 2.7.1.25
   5-adenylyl sulfate(2-) + ATP -> ADP + H+ + Phosphoadenosine phosphosulfate  (cytosol)
   Genes: 766143.3.3603.peg

63. Thymidine Kinase (ATP:Thymidine) (TMDK1), EC 2.7.1.145, 2.7.1.21
   ATP + Thymidine -> ADP + dTMP + H+  (cytosol)
   Genes: BD80_RS15300

64. Adenylosuccinate Synthase (ADSS), EC 6.3.4.4
   L-aspartate + GTP + IMP -> N6-(1,2-Dicarboxyethyl)-AMP + GDP + 2 H+ + phosphate  (cytosol)
   Genes: 766143.3.5013.peg

65. ITPcytidine 5-phosphotransferase (CYTDK3), EC 2.7.4.14
   Cytidine + ITP(3-) -> CMP + H+ + IDP(3-)  (cytosol)
   Genes: BD80_RS10685

66. Nucleoside-Diphosphate Kinase (ATP:IDP) (NDPK9), EC 2.7.4.6
   ATP + IDP(3-) <-> ADP + ITP(3-)  (cytosol)
   Genes: BD80_RS08705

67. Guanylate Kinase (GMP:ATP) (GK1), EC 2.7.4.8
   ATP + GMP <-> ADP + GDP  (cytosol)
   Genes: BD80_RS02430 or BD80_RS02300

68. GMP Reductase (GMPR), EC 1.7.1.7
   GMP + 2 H+ + NADPH -> IMP + NADP+ + Ammonium  (cytosol)
   Genes: 766143.3.272.peg

69. IMP Dehydrogenase (IMPD), EC 1.1.1.205
   H2O + IMP + NAD+ -> H+ + NADH + Xanthosine 5-phosphate  (cytosol)
   Genes: 766143.3.3208_19.peg

70. GMP Synthase (GMPS2), EC 6.3.5.2
   ATP + L-glutamine + H2O + Xanthosine 5-phosphate -> AMP + L-glutamate + GMP + 2 H+ + Diphosphate  (cytosol)
   Genes: 766143.3.3209_17.peg

71. 5-Nucleotidase (GMP) (NTD9), EC 3.1.3.5
   GMP + H2O -> Guanosine + phosphate  (cytosol)
   Genes: BD80_RS19095

72. Guanosine ribohydrolase (GNNUC), EC 3.2.2.1
   Guanosine + H2O -> Guanine + D-ribose  (cytosol)
   Genes: BD80_RS17025 or BD80_RS20670

73. guanosine kinase (GSNK), EC 2.7.1.73
   ATP + Guanosine -> ADP + GMP + H+  (cytosol)
   Genes: BD80_RS19075

74. 5-Nucleotidase (XMP) (NTD10), EC 3.1.3.5
   H2O + Xanthosine 5-phosphate -> phosphate + xanthosine  (cytosol)
   Genes: BD80_RS19095

75. Xanthosine hydrolase (XTSNH), EC 3.2.2.8
   H2O + xanthosine -> D-ribose + Xanthine  (cytosol)
   Genes: BD80_RS17025 or BD80_RS20670

Genes: BD80_RS01885, 766143.3.611_17.peg, BD80_RS19060, BD80_RS03225, BD80_RS06745, BD80_RS06685, 766143.3.3603.peg, 766143.3.5013.peg, BD80_RS11470, BD80_RS20630, BD80_RS01880, BD80_RS07880, BD80_RS11870, BD80_RS10685, BD80_RS13795, BD80_RS11865, BD80_RS02300, BD80_RS02430, BD80_RS12445, BD80_RS15300, BD80_RS20870, 766143.3.272.peg, 766143.3.3209_17.peg, BD80_RS17025, BD80_RS20670, BD80_RS19075, BD80_RS03085, BD80_RS05945, BD80_RS05940, BD80_RS05935, 766143.3.3208_19.peg, BD80_RS08705, 766143.3.3219_16.peg, BD80_RS19095, BD80_RS02420, BD80_RS07865, BD80_RS10150, BD80_RS07460, BD80_RS07470, BD80_RS07465, BD80_RS10155, BD80_RS01785, 766143.3.3604_9.peg, 766143.3.3605_10.peg, 766143.3.3624_20.peg